tRNA Charging (SMP0398038)

Organism: Escherichia coli IAI1
Category: Metabolite Pathway / Metabolic
Propagated by homology from SMP0000820

Description
This pathway is a compilation of Escherichia coli tRNA charging reactions involving amino acids transported into the cell. The aminoacyl-tRNA synthetase is an enzyme that attaches the appropriate amino acid onto its tRNA by catalyzing the esterification of a specific cognate amino acid or its precursor to one of all its compatible cognate tRNAs to form an aminoacyl-tRNA, which plays an important role in RNA translation. 20 different Aminoacyl-tRNA synthetases can make 20 different types of aa-tRNA for each amino acid according to the genetic code. This process is called "charging" or "loading" the tRNA with amino acid. Ribosome can transfer the amino acid from tRNA to a growing peptide after the tRNA is charged.

References
PMID 2668891, PMID 9097040, PMID 9278503, PMID 1864365, PMID 2014166, PMID 1992490, PMID 3015933, PMID 2201777, PMID 9205837, PMID 16738553, PMID 6309809, PMID 8041620, PMID 8065908, PMID 7537870, PMID 3029694, PMID 18245285, PMID 3320963, PMID 8905232